One subsystem of Mada85 (Talon-Jost/SynCom), a genome-scale metabolic model of an organism or community that the file does not name: 8 reactions and 8 genes.

1. 4-hydroxybenzaldehyde:NAD+ oxidoreductase, EC 1.2.1.28
   H2O + NAD + p-Hydroxybenzaldehyde ⇌ 2 H+ + NADH + 4-Hydroxybenzoate  (cytosol)
   Genes: gnl_DSMZ_unitig_0_quiver_consensus_1029169_1030584 or gnl_DSMZ_unitig_0_quiver_consensus_1041506_1042924 or gnl_DSMZ_unitig_0_quiver_consensus_2522823_2521333 or gnl_DSMZ_unitig_0_quiver_consensus_2972428_2973930 or gnl_DSMZ_unitig_0_quiver_consensus_3159363_3157924

2. Benzaldehyde:NAD+ oxidoreductase, EC 1.2.1.29
   H2O + NAD + Benzaldehyde ⇌ 2 H+ + NADH + Benzoate  (cytosol)
   Genes: gnl_DSMZ_unitig_0_quiver_consensus_1029145_1030572 or gnl_DSMZ_unitig_0_quiver_consensus_1041506_1042924 or gnl_DSMZ_unitig_0_quiver_consensus_1611197_1609722 or gnl_DSMZ_unitig_0_quiver_consensus_2522823_2521333 or gnl_DSMZ_unitig_0_quiver_consensus_2972428_2973930 or gnl_DSMZ_unitig_0_quiver_consensus_3159363_3157924

3. Phenylethylalcohol:NAD+ oxidoreductase, EC 1.1.1.1
   NAD + 2-phenylethanol ⇌ H+ + NADH + alpha-Tolualdehyde  (cytosol)
   Genes: gnl_DSMZ_unitig_0_quiver_consensus_2972140_2971001

4. 4-Hydroxyphenylethanol:NAD+ oxidoreductase, EC 1.1.1.1
   NAD + Tyrosol ⇌ H+ + NADH + 4-Hydroxyphenylacetaldehyde  (cytosol)
   Genes: gnl_DSMZ_unitig_0_quiver_consensus_2972140_2971001

5. p-Methylbenzaldehyde:NADP+ oxidoreductase, EC 1.2.1.28
   H2O + NADP + p-Tolualdehyde ⇌ 2 H+ + NADPH + Toluate  (cytosol)
   Genes: gnl_DSMZ_unitig_0_quiver_consensus_1029169_1030584 or gnl_DSMZ_unitig_0_quiver_consensus_1041506_1042924 or gnl_DSMZ_unitig_0_quiver_consensus_2522823_2521333 or gnl_DSMZ_unitig_0_quiver_consensus_2972428_2973930

6. rxn03934, EC 1.2.1.28
   H2O + NADP + o-Tolualdehyde ⇌ 2 H+ + NADPH + o-Toluate  (cytosol)
   Genes: gnl_DSMZ_unitig_0_quiver_consensus_1029169_1030584 or gnl_DSMZ_unitig_0_quiver_consensus_1041506_1042924 or gnl_DSMZ_unitig_0_quiver_consensus_2522823_2521333 or gnl_DSMZ_unitig_0_quiver_consensus_2972428_2973930

7. rxn03935, EC 1.2.1.28
   H2O + NADP + m-Tolualdehyde ⇌ 2 H+ + NADPH + m-toluate  (cytosol)
   Genes: gnl_DSMZ_unitig_0_quiver_consensus_1029169_1030584 or gnl_DSMZ_unitig_0_quiver_consensus_1041506_1042924 or gnl_DSMZ_unitig_0_quiver_consensus_2522823_2521333 or gnl_DSMZ_unitig_0_quiver_consensus_2972428_2973930

8. 3-hydroxybenzaldehyde:NAD+ oxidoreductase, EC 1.2.1.28
   H2O + NAD + 3-Hydroxybenzaldehyde ⇌ 2 H+ + NADH + 3-Hydroxybenzoate  (cytosol)
   Genes: gnl_DSMZ_unitig_0_quiver_consensus_1029169_1030584 or gnl_DSMZ_unitig_0_quiver_consensus_1041506_1042924 or gnl_DSMZ_unitig_0_quiver_consensus_2522823_2521333 or gnl_DSMZ_unitig_0_quiver_consensus_2972428_2973930 or gnl_DSMZ_unitig_0_quiver_consensus_3159363_3157924

Subsystem: salicin biosynthesis